sci_primary_model (kaist-sbml/gem): Valine, leucine and isoleucine degradation
Organism: an organism or community that the file does not name
23 reactions and 62 genes.

1. 3-hydroxyisobutyrate dehydrogenase
   3-Hydroxy-2-methylpropanoate + NAD+ <=> (S)-Methylmalonate semialdehyde + NADH + H+  (cytoplasm)
   Genes: B446_16400

2. hydroxymethylglutaryl-CoA lyase, EC 4.1.3.4
   Hydroxymethylglutaryl-CoA => Acetoacetate + Acetyl-CoA  (cytoplasm)
   Genes: B446_14655

3. 3-oxoacid CoA-transferase (Succinyl-CoA: acetoacetate), EC 2.8.3.5
   Succinyl-CoA + Acetoacetate => Acetoacetyl-CoA + Succinate  (cytoplasm)
   Genes: B446_30595 and B446_30600

4. acetyl-CoA C-acetyltransferase
   CoA + 2-Methyl-3-acetoacetyl-CoA <=> Acetyl-CoA + Propanoyl-CoA  (cytoplasm)
   Genes: B446_12245 or B446_16010 or B446_30705 or B446_31045 or B446_25310 or B446_28260 or B446_10585 or B446_06875 or B446_12245 or B446_31045 or B446_25310 or B446_10585 or B446_06875

5. acetyl-CoA:propanoyl-CoA 2-C-acetyltransferase;
   CoA + 2-Methyl-3-acetoacetyl-CoA <=> Propanoyl-CoA + Acetyl-CoA  (cytoplasm)
   Genes: B446_04705

6. isoleucine dehydrogenase (NAD, irreversible)
   L-Isoleucine + H2O + NAD+ => (S)-3-Methyl-2-oxopentanoate + H+ + NADH + Ammonium  (cytoplasm)
   Genes: B446_18335

7. isoleucine transaminase, EC 2.6.1.42
   L-Isoleucine + 2-Oxoglutarate <=> (S)-3-Methyl-2-oxopentanoate + L-Glutamate  (cytoplasm)
   Genes: B446_07960

8. 2-oxoisovalerate dehydrogenase (acylating; 3-methyl-2-oxopentanoate), EC 1.2.1, 1.2.1.25
   (S)-3-Methyl-2-oxopentanoate + CoA + NAD+ => CO2 + 2-Methylbutanoyl-CoA + NADH  (cytoplasm)
   Genes: (B446_19470 and B446_19410 and B446_19465 and B446_19405) or (B446_19415 and B446_19475 and B446_19470 and B446_19410 and B446_19465 and B446_19405) or (B446_32095 and B446_19415 and B446_19475) or B446_11425 or B446_32095 or B446_23075

9. acyl-CoA dehydrogenase (2-Methyl-butanoyl-CoA), EC 1.3.99.3
   FAD + 2-Methylbutanoyl-CoA => trans-2-Methylbut-2-enoyl-CoA + FADH2  (cytoplasm)
   Genes: B446_07390 or B446_17200 or B446_29750 or B446_09070 or B446_27835 or B446_04815 or B446_14660 or B446_26635 or B446_06325 or B446_15840 or B446_14635 or B446_02620 or B446_08835 or B446_03165

10. 2-Methylprop-2-enoyl-CoA (2-Methylbut-2-enoyl-CoA), EC 4.2.1.17
   H2O + trans-2-Methylbut-2-enoyl-CoA => (S)-3-Hydroxy-2-methylbutyryl-CoA  (cytoplasm)
   Genes: B446_08235 or B446_03155 or B446_30710 or B446_28255 or B446_29780 or B446_19390 or B446_25240

11. 3-hydroxyacyl-CoA dehydrogenase (2-Methylacetoacetyl-CoA), EC 1.1.1.178, 1.1.1.35
   NAD+ + (S)-3-Hydroxy-2-methylbutyryl-CoA <=> H+ + 2-Methyl-3-acetoacetyl-CoA + NADH  (cytoplasm)
   Genes: B446_08235 or B446_03155 or B446_30710 or B446_28255 or B446_29780 or B446_19390 or B446_25240

12. leucine transaminase, EC 2.6.1.42, 2.6.1.6, 2.6.1.67
   2-Oxoglutarate + L-Leucine <=> 4-Methyl-2-oxopentanoate + L-Glutamate  (cytoplasm)
   Genes: B446_07960

13. 2-oxoisovalerate dehydrogenase (acylating; 4-methyl-2-oxopentaoate)
   4-Methyl-2-oxopentanoate + NAD+ + CoA => CO2 + Isovaleryl-CoA + NADH  (cytoplasm)
   Genes: (B446_19470 and B446_19410 and B446_19465 and B446_19405) or (B446_19415 and B446_19475 and B446_19470 and B446_19410 and B446_19465 and B446_19405) or (B446_32095 and B446_19415 and B446_19475) or B446_11425 or B446_32095 or B446_23075

14. acyl-CoA dehydrogenase (Isovaleryl-CoA)
   FAD + Isovaleryl-CoA => 3-Methylbut-2-enoyl-CoA + FADH2  (cytoplasm)
   Genes: B446_07390 or B446_17200 or B446_29750 or B446_09070 or B446_27835 or B446_04815 or B446_14660 or B446_26635 or B446_06325 or B446_15840 or B446_14635 or B446_02620 or B446_08835 or B446_03165

15. methylcrotonoyl-CoA carboxylase, EC 6.4.1.4
   3-Methylbut-2-enoyl-CoA + Bicarbonate + ATP => 3-Methylglutaconyl-CoA + ADP + H+ + Phosphate  (cytoplasm)
   Genes: B446_14645 and B446_23110 and B446_13500 and B446_25990 and B446_17210 and B446_27860 and B446_17205 and B446_01065 and B446_14650 and B446_23085 and B446_34230

16. 3-hydroxyisovaleryl-CoA hydro-lyase
   H2O + 3-Methylbut-2-enoyl-CoA <=> 3-hydroxyisovaleryl-CoA  (cytoplasm)
   Genes: B446_02615 or B446_04720 or B446_27815 or B446_31295 or B446_10565

17. valine transaminase, EC 2.6.1.42, 2.6.1.6
   2-Oxoglutarate + L-Valine <=> 3-Methyl-2-oxobutanoate + L-Glutamate  (cytoplasm)
   Genes: B446_07960

18. 2-oxoisovalerate dehydrogenase (acylating; 3-methyl-2-oxobutanoate), EC 1.2.1.25
   3-Methyl-2-oxobutanoate + CoA + NAD+ => CO2 + NADH + Isobutyryl-CoA  (cytoplasm)
   Genes: (B446_19470 and B446_19410 and B446_19465 and B446_19405) or (B446_19415 and B446_19475 and B446_19470 and B446_19410 and B446_19465 and B446_19405) or (B446_32095 and B446_19415 and B446_19475) or B446_11425 or B446_32095 or B446_23075

19. acyl-CoA dehydrogenase (Isobutiryl-CoA)
   FAD + Isobutyryl-CoA => 2-Methylprop-2-enoyl-CoA + FADH2  (cytoplasm)
   Genes: B446_07390 or B446_17200 or B446_29750 or B446_09070 or B446_27835 or B446_04815 or B446_14660 or B446_26635 or B446_06325 or B446_15840 or B446_14635 or B446_02620 or B446_08835 or B446_03165

20. 3-hydroxyacyl-CoA dehydratase (3-hydroxyisobutyryl-CoA), EC 4.2.1.17
   H2O + 2-Methylprop-2-enoyl-CoA => (S)-3-Hydroxyisobutyryl-CoA  (cytoplasm)
   Genes: B446_08235 or B446_03155 or B446_30710 or B446_28255 or B446_29780 or B446_19390 or B446_25240

21. acetohydroxy acid isomeroreductase
   NADPH + (S)-2-Acetolactate + H+ => NADP+ + (R)-2,3-Dihydroxy-3-methylbutanoate  (cytoplasm)
   Genes: B446_25865

22. ketol-acid reductoisomerase (2-Aceto-2-hydroxybutanoate)
   NADPH + (S)-2-Aceto-2-hydroxybutanoate + H+ => NADP+ + (R)-2,3-Dihydroxy-3-methylpentanoate  (cytoplasm)
   Genes: B446_25865

23. valine dehydrogenase (NAD, irreversible)
   L-Valine + H2O + NAD+ => 3-Methyl-2-oxobutanoate + H+ + NADH + Ammonium  (cytoplasm)
   Genes: B446_18335